One subsystem of 1224745.3 (emmamglass/PATHGENN), a genome-scale metabolic model of Clostridioides difficile BJ08: 4 reactions and 4 genes.
The model file names no subsystems; reactions are grouped by the subsystem or pathway that their identifiers have in BiGG, VMH, KEGG or MetaCyc, so a group may be only a fragment of its pathway.
The model names genes by KEGG entries, such as cdc:CD196_2070. These are probably homologs, not this organism's own genes.

reaction | equation | compartment | EC | gene rule | PMID
3-aminopropanal:NAD+ oxidoreductase | 3-Aminopropanal + H2O + NAD <-> beta-Alanine + NADH + 2 H+ | cytosol | 1.2.1.-, 1.2.1.19, 1.2.1.3 | cdc:CD196_2070 | -
Pantoate:Beta-Alanine Ligase (Amp-Forming) | ATP + beta-Alanine + Pantoate -> PAN + PPi + AMP + 2 H+ | cytosol | 6.3.2.1 | cdf:CD630_15120 | -
3-Aminopropanoate:2-oxoglutarate aminotransferase | 2-Oxoglutarate + beta-Alanine <-> L-Glutamate + 3-Oxopropanoate | cytosol | 2.6.1.19, 2.6.1.55 | cdf:CD630_21580 | -
Propanoyl-Coa:(Acceptor) 2,3-Oxidoreductase | Acrylyl-CoA + FADH2 -> Propionyl-CoA + FAD | cytosol | 1.3.99.3 | psyt:DSAG12_01122 | -

Subsystem: beta-Alanine metabolism